Generated from BioCyc Pathway/Genome Database (bernardnguyen/RetSynth): naringenin C-glucosylation
Organism: an organism or community that the file does not name
6 reactions and 2 genes.

- (2S)-naringenin + NADPH + oxygen -> 2-hydroxynaringenin + NADP+ + H2O in the CCO-CYTOSOL. RXN-14069 (EC 1.14.13.-), encoded by G-12187.
- 2-hydroxynaringenin <-> naringenin dibenzoylmethane tautomer in the CCO-CYTOSOL. RXN-11684, no gene assigned.
- naringenin dibenzoylmethane tautomer + UDP-alpha-D-glucose -> 6C-glucosyl-2-hydroxynaringenin + UDP + H+ in the CCO-CYTOSOL. RXN-14075 (EC 2.4.1.-), encoded by () or (G-12193).
- 6C-glucosyl-2-hydroxynaringenin -> isovitexin + H2O in the CCO-CYTOSOL. RXN-14076 (EC 4.2.1.-), no gene assigned.
- naringenin dibenzoylmethane tautomer + UDP-alpha-D-glucose -> 8C-glucosyl-2-hydroxynaringenin + UDP + H+ in the CCO-CYTOSOL. RXN-11685 (EC 2.4.1.-), encoded by () or (G-12193).
- 8C-glucosyl-2-hydroxynaringenin -> vitexin + H2O in the CCO-CYTOSOL. RXN-11686 (EC 4.2.1.-), no gene assigned.